A KEGG organism pathway
Organism: Blautia producta (Prokaryotes > Bacteria > Clostridia > Blautia)
Projected from a reference pathway through KEGG orthologs, so not all of it need apply to this organism.

Genes:
* icd (PMF13cell1_03743): isocitrate dehydrogenase [K00031; EC 1.1.1.42]
* nudC (PMF13cell1_03344): NAD+ diphosphatase [K03426; EC 3.6.1.22]
* katA (PMF13cell1_04849): catalase [K03781; EC 1.11.1.6]
* sodC (PMF13cell1_04785): superoxide dismutase, Cu-Zn family [K04565; EC 1.15.1.1]

This pathway is Peroxisome - Blautia producta.
KEGG pathway bpro04146
Class: Cellular Processes > Transport and catabolism

Peroxisomes are essential organelles that play a key role in redox signalling and lipid homeostasis. They contribute to many crucial metabolic processes such as fatty acid oxidation, biosynthesis of ether lipids and free radical detoxification. The biogenesis of peroxisomes starts with the early peroxins PEX3, PEX16 and PEX19 and proceeds via several steps. The import of membrane proteins into peroxisomes needs PEX19 for recognition, targeting and insertion via docking at PEX3. Matrix proteins in the cytosol are recognized by peroxisomal targeting signals (PTS) and transported to the docking complex at the peroxisomal membrane. Peroxisomes' deficiencies lead to severe and often fatal inherited peroxisomal disorders (PD). PDs are usually classified in two groups. The first group is disorders of peroxisome biogenesis which include Zellweger syndrome, and the second group is single peroxisomal enzyme deficiencies.
